Lipopolysaccharide biosynthesis in Prevotella bryantii B14
Subsystem of AGORA 1.03 Prevotella bryantii B14, a genome-scale metabolic model of Prevotella bryantii B14. It holds 30 reactions and 19 genes.

1. 3-deoxy-D-manno-octulosonic-acid 8-phosphate synthease, reversible
   D-Arabinose 5-phosphate + H2O + Phosphoenolpyruvate <-> 3-Deoxy-D-manno-octulosonate 8-phosphate + phosphate  (cytosol)
   Genes: g.3220.peg.338

2. 3-deoxy-manno-octulosonate-8-phosphatase, EC 3.1.3.45
   H2O + 3-Deoxy-D-manno-octulosonate 8-phosphate -> 3-Deoxy-D-manno-2-octulosonate + phosphate  (cytosol)
   Genes: g.3220.peg.2021

3. 3-deoxy-manno-octulosonate cytidylyltransferase, EC 2.7.7.38
   CTP + 3-Deoxy-D-manno-2-octulosonate -> CMP-3-deoxy-D-manno-octulosonate + Diphosphate  (cytosol)
   Genes: ((g.3220.peg.1737)) or ((g.3220.peg.370))

4. 3-deoxy-D-manno-octulosonic acid transferase
   CMP-3-deoxy-D-manno-octulosonate + KDO-lipid IV(A) <-> CMP + H+ + KDO(2)-lipid IV(A)  (cytosol)
   Genes: g.3220.peg.2110

5. Endotoxin Synthesis (lauroyl transferase), EC 2.3.1.241
   Dodecanoyl-ACP (n-C12:0ACP) + KDO(2)-lipid IV(A) -> acyl carrier protein + KDO(2)-lipid IV(A) with laurate  (cytosol)
   Genes: g.3220.peg.1770

6. Endotoxin Synthesis (myristoyl transferase), EC 2.3.1.243
   KDO(2)-lipid IV(A) with laurate + Myristoyl-ACP (n-C14:0ACP) -> acyl carrier protein + KDO(2)-lipid (A)  (cytosol)
   Genes: unknown gene

7. heptosyltransferase I (LPS core synthesis), EC 2.4
   ADP-L-glycero-D-manno-heptose + KDO(2)-lipid (A) -> ADP + H+ + heptosyl-kdo2-lipidA  (cytosol)
   Genes: unknown gene

8. heptosyltransferase II (LPS core synthesis), EC 2
   ADP-L-glycero-D-manno-heptose + heptosyl-kdo2-lipidA -> ADP + H+ + heptosyl-heptosyl-kdo2-lipidA  (cytosol)
   Genes: unknown gene

9. LPS heptose kinase I (LPS core synthesis)
   ATP + heptosyl-heptosyl-kdo2-lipidA -> ADP + H+ + phospho-heptosyl-heptosyl-kdo2-lipidA  (cytosol)
   Genes: unknown gene

10. heptosyltransferase III (LPS core synthesis)
   ADP-L-glycero-D-manno-heptose + phospho-heptosyl-heptosyl-kdo2-lipidA -> ADP + H+ + heptosyl-phospho-heptosyl-heptosyl-kdo2-lipidA  (cytosol)
   Genes: unknown gene

11. LPS heptose kinase II (LPS core synthesis)
   ATP + heptosyl-phospho-heptosyl-heptosyl-kdo2-lipidA -> ADP + H+ + phospho-heptosyl-phospho-heptosyl-heptosyl-kdo2-lipidA  (cytosol)
   Genes: unknown gene

12. 3-deoxy-D-manno-octulosonic acid transferase III (LPS core biosynthesis)
   CMP-3-deoxy-D-manno-octulosonate + phospho-heptosyl-phospho-heptosyl-heptosyl-kdo2-lipidA -> CMP + H+ + kdo-phospho-heptosyl-phospho-heptosyl-heptosyl-kdo2-lipidA  (cytosol)
   Genes: unknown gene

13. rhamnosyltransferase I (LPS core biosynthesis)
   dTDP-L-rhamnose + kdo-phospho-heptosyl-phospho-heptosyl-heptosyl-kdo2-lipidA -> dTDP + H+ + inner core oligosaccharide lipid A (E coli)  (cytosol)
   Genes: unknown gene

14. glucosyltransferase I (LPS core synthesis)
   inner core oligosaccharide lipid A (E coli) + UDPglucose -> glucosyl-inner core oligosaccharide lipid A + H+ + UDP  (cytosol)
   Genes: unknown gene

15. galactosyltransferase I (LPS core synthesis)
   glucosyl-inner core oligosaccharide lipid A + UDPglucose -> galactosyl-glucosyl-inner core oligosaccharide lipid A + H+ + UDP  (cytosol)
   Genes: unknown gene

16. glucosyltransferase II (LPS core synthesis)
   galactosyl-glucosyl-inner core oligosaccharide lipid A + UDPglucose -> glucosyl-galactosyl-glucosyl-inner core oligosaccharide lipid A + H+ + UDP  (cytosol)
   Genes: unknown gene

17. glucosyltransferase III (LPS core synthesis)
   glucosyl-galactosyl-glucosyl-inner core oligosaccharide lipid A + UDPglucose -> glucosyl-glucosyl-galactosyl-glucosyl-inner core oligosaccharide lipid A + H+ + UDP  (cytosol)
   Genes: unknown gene

18. heptosyltransferase IV (LPS core synthesis), EC 2.4.1.56
   ADP-L-glycero-D-manno-heptose + glucosyl-glucosyl-galactosyl-glucosyl-inner core oligosaccharide lipid A -> ADP + core oligosaccharide lipid A + H+  (cytosol)
   Genes: unknown gene

19. 3-deoxy-D-manno-octulosonic acid transferase, EC 2.4.99.12
   CMP-3-deoxy-D-manno-octulosonate + 2,3,23-Tetrakis(beta-hydroxymyristoyl)-D-glucosaminyl-1,6-beta-D-glucosamine 1,4-bisphosphate -> CMP + H+ + KDO-lipid IV(A)  (cytosol)
   Genes: g.3220.peg.2110

20. sedoheptulose 7-phosphate isomerase (reversible)
   Sedoheptulose 7-phosphate <-> D-Glycero-D-manno-heptose 7-phosphate  (cytosol)
   Genes: unknown gene

21. D-glycero-D-manno-heptose 7-phosphate kinase
   ATP + D-Glycero-D-manno-heptose 7-phosphate -> ADP + D-Glycero-D-manno-heptose 1,7-bisphosphate + H+  (cytosol)
   Genes: unknown gene

22. D-glycero-D-manno-heptose 1,7-bisphosphate phosphatase
   D-Glycero-D-manno-heptose 1,7-bisphosphate + H2O -> D-Glycero-D-manno-heptose 1-phosphate + phosphate  (cytosol)
   Genes: g.3220.peg.1331 or g.3220.peg.2543 or g.3220.peg.1578 or g.3220.peg.1973 or g.3220.peg.1186 or g.3220.peg.1483 or g.3220.peg.2803

23. D-glycero-D-manno-hepose 1-phosphate adenyltransferase, EC 2.7.7.70
   ATP + D-Glycero-D-manno-heptose 1-phosphate + H+ -> ADP-D-glycero-D-manno-heptose + Diphosphate  (cytosol)
   Genes: unknown gene

24. ADP-D-glycero-D-manno-heptose epimerase, EC 5.1.3.20
   ADP-D-glycero-D-manno-heptose -> ADP-L-glycero-D-manno-heptose  (cytosol)
   Genes: unknown gene

25. dTDP-4-dehydrorhamnose reductase, reversible
   dTDP-4-dehydro-6-deoxy-L-mannose(2-) + H+ + NADPH <-> dTDP-L-rhamnose + NADP+  (cytosol)
   Genes: ((g.3220.peg.1037 or g.3220.peg.1643)) or ((g.3220.peg.1643 or g.3220.peg.1037))

26. UDP-3-O-acetylglucosamine deacetylase, EC 3.5.1.108
   H2O + UDP-3-O-(3-hydroxytetradecanoyl)-N-acetylglucosamine -> acetate + UDP-3-O-(3-hydroxytetradecanoyl)-D-glucosamine  (cytosol)
   Genes: unknown gene

27. UDP-3-O-(3-hydroxymyristoyl)glucosamine acyltransferase, EC 2.3.1.191
   (R)-3-Hydroxytetradecanoyl-[acyl-carrier protein] + UDP-3-O-(3-hydroxytetradecanoyl)-D-glucosamine -> acyl carrier protein + H+ + UDP-2,3-bis(3-hydroxytetradecanoyl)glucosamine  (cytosol)
   Genes: g.3220.peg.289

28. Lipid A disaccaride synthase, EC 2.4.1.182
   2,3-Bis(3-hydroxytetradecanoyl)-beta-D-glucosaminyl 1-phosphate + UDP-2,3-bis(3-hydroxytetradecanoyl)glucosamine -> H+ + Lipid A Disaccharide + UDP  (cytosol)
   Genes: g.3220.peg.618

29. Tetraacyldisaccharide 4kinase, EC 2.7.1.130
   ATP + Lipid A Disaccharide -> ADP + H+ + 2,3,23-Tetrakis(beta-hydroxymyristoyl)-D-glucosaminyl-1,6-beta-D-glucosamine 1,4-bisphosphate  (cytosol)
   Genes: g.3220.peg.1043

30. UDP-sugar hydrolase, EC 3.6.1.54
   H2O + UDP-2,3-bis(3-hydroxytetradecanoyl)glucosamine -> 2 H+ + 2,3-Bis(3-hydroxytetradecanoyl)-beta-D-glucosaminyl 1-phosphate + UMP  (cytosol)
   Genes: g.3220.peg.2332